# 2-Acyl-sn-glycero-3-phosphoglycerol (N-C16:0) metabolism (SMP0693311)

Organism: Chlorobium limicola
Category: Metabolite Pathway / Metabolic
Propagated by homology from SMP0653536

## Summary
The metabolism of 1-Acyl-sn-glycero-3-phosphoethanolamine compounds represents a tightly coordinated sequence of biosynthetic and degradative processes that connect lipid metabolism with central carbon pathways such as glycolysis. The pathway typically begins with the formation of glycerol 3-phosphate, generated through the NADPH-dependent reduction of dihydroxyacetone phosphate (DHAP) by glycerol-3-phosphate dehydrogenase, linking the lipid pathway to glycolytic intermediates. This glycerol 3-phosphate then serves as a foundational scaffold for phospholipid biosynthesis. In the first acylation step, glycerol-3-phosphate acyltransferase transfers an acyl group from a corresponding acyl-CoA (such as lauroyl-, myristoyl-, or palmitoyl-CoA) to the sn-1 position, producing a lysophosphatidic acid (LysoPA) species. A second acyl chain, typically unsaturated, is added at the sn-2 position by 1-acylglycerol-3-phosphate O-acyltransferase, forming a fully acylated phosphatidic acid (PA). This PA is then activated by CDP-diglyceride synthetase using cytidine triphosphate (CTP) to yield CDP-diacylglycerol (CDP-DG), a key intermediate in the biosynthesis of phospholipids. Through the action of phosphatidylserine synthase, L-serine is incorporated to form phosphatidylserine (PS), which is subsequently decarboxylated by phosphatidylserine decarboxylase to produce phosphatidylethanolamine (PE). This PE can then undergo N-acylation of its ethanolamine headgroup, catalyzed by phospholipase A1, which transfers an additional acyl group (often saturated) from an acyl-CoA to form 1-Acyl-sn-glycero-3-phosphoethanolamine (N-acyl-PE). At this point, the N-acyl-PE molecule may function as a membrane-associated signaling or structural lipid. However, it can also be routed back into central metabolism. Glycerophosphoryl diester phosphodiesterase hydrolyzes the compound to yield 1-acyl-sn-glycerol 3-phosphate, ethanolamine, and a proton. The liberated ethanolamine is further catabolized by ethanolamine ammonia-lyase, which converts it into acetaldehyde and ammonia. Acetaldehyde is then oxidized by acetaldehyde dehydrogenase in the presence of NAD⁺ and Coenzyme A to form acetyl-CoA, a core metabolic intermediate that feeds directly into the TCA cycle or glycolysis via the acetyl-CoA.